NT5021 (franciscozorrilla/melanie_screen_GEMs): Valine, leucine and isoleucine degradation
Organism: an organism or community that the file does not name
3 reactions and 4 genes.
The model file names no subsystems; reactions are grouped by the subsystem or pathway that their identifiers have in BiGG, VMH, KEGG or MetaCyc, so a group may be only a fragment of its pathway.

- 4-Methyl-2-oxopentanoate + CoA + NAD+ => CO2 + NADH + Isovaleryl-CoA in the cytosol. 2-oxoisovalerate dehydrogenase (acylating; 4-methyl-2-oxopentaoate) (EC 1.2.1.25), encoded by NZ_AP021898_1_815 or (NZ_AP021898_1_814 and NZ_AP021898_1_815) or (NZ_AP021898_1_814 and NZ_AP021898_1_816) or (NZ_AP021898_1_1872 and NZ_AP021898_1_814 and NZ_AP021898_1_816) or (NZ_AP021898_1_1872 and NZ_AP021898_1_815 and NZ_AP021898_1_816).
- 3-Methyl-2-oxobutanoate + CoA + NAD+ => CO2 + NADH + Isobutyryl-CoA in the cytosol. 2-oxoisovalerate dehydrogenase (acylating; 3-methyl-2-oxobutanoate) (EC 1.2.1.25), encoded by NZ_AP021898_1_815 or (NZ_AP021898_1_814 and NZ_AP021898_1_815) or (NZ_AP021898_1_814 and NZ_AP021898_1_816) or (NZ_AP021898_1_1872 and NZ_AP021898_1_814 and NZ_AP021898_1_816) or (NZ_AP021898_1_1872 and NZ_AP021898_1_815 and NZ_AP021898_1_816).
- (S)-3-Methyl-2-oxopentanoate + CoA + NAD+ => CO2 + NADH + 2-Methylbutanoyl-CoA in the cytosol. 2-oxoisovalerate dehydrogenase (acylating; 3-methyl-2-oxopentanoate) (EC 1.2.1.25), encoded by NZ_AP021898_1_815 or (NZ_AP021898_1_814 and NZ_AP021898_1_815) or (NZ_AP021898_1_814 and NZ_AP021898_1_816) or (NZ_AP021898_1_1872 and NZ_AP021898_1_814 and NZ_AP021898_1_816) or (NZ_AP021898_1_1872 and NZ_AP021898_1_815 and NZ_AP021898_1_816).

Genes: NZ_AP021898_1_815, NZ_AP021898_1_814, NZ_AP021898_1_816, NZ_AP021898_1_1872